A KEGG organism pathway
Organism: Microbacterium sp. HA-8 (Prokaryotes > Bacteria > Actinomycetota > Microbacterium)
Derived from the reference map by orthology, which does not show that the pathway is active here.

Reactions
3-Hydroxy-L-kynurenine => 3-Hydroxyanthranilate. 3-Hydroxy-L-kynurenine + H2O <=> 3-Hydroxyanthranilate + L-Alanine (R02668, EC 3.7.1.3). Catalysed by kynureninase: kynU (AB2L57_17660).
2-Aminophenol => 2-Aminophenoxazin-3-one. 4 2-Aminophenol + 3 Oxygen <=> 2 2-Aminophenoxazin-3-one + 6 H2O (R00074, EC 1.10.3.4). Catalysed by o-aminophenol oxidase: AB2L57_03600.
3-Hydroxyanthranilate => Cinnavalininate. 2 3-Hydroxyanthranilate + 4 Oxygen <=> Cinnavalininate + 2 Superoxide + 2 Hydrogen peroxide + 2 H+ (R02670, EC 1.11.1.6). Catalysed by catalase: AB2L57_13270.
Indole-3-acetaldehyde => Indole-3-acetate. Indole-3-acetaldehyde + NAD+ + H2O <=> Indole-3-acetate + NADH + H+ (R02678, EC 1.2.1.3). Catalysed by aldehyde dehydrogenase (NAD+): AB2L57_00545.
(Indol-3-yl)acetamide => Indole-3-acetate. (Indol-3-yl)acetamide + H2O <=> Indole-3-acetate + Ammonia (R03096, EC 3.5.1.4). Catalysed by amidase: AB2L57_00465.
L-Formylkynurenine => Formylanthranilate. L-Formylkynurenine + H2O <=> Formylanthranilate + L-Alanine (R03936, EC 3.7.1.3). Catalysed by kynureninase: kynU.
L-Kynurenine => Anthranilate. L-Kynurenine + H2O <=> Anthranilate + L-Alanine (R00987, EC 3.7.1.3). Catalysed by kynureninase: kynU.
2-Oxoadipate => Glutaryl-CoA. 2-Oxoadipate + CoA + NAD+ <=> Glutaryl-CoA + CO2 + NADH + H+ (R01933, EC 1.2.1.-). Catalysed by dihydrolipoyl dehydrogenase: lpdA (AB2L57_01155), lpdA (AB2L57_08295), lpdA (AB2L57_12110).
Glutaryl-CoA => Crotonoyl-CoA. Glutaryl-CoA + Electron-transferring flavoprotein <=> Crotonoyl-CoA + Reduced electron-transferring flavoprotein + CO2 (R02488, EC 1.3.8.6). Catalysed by glutaryl-CoA dehydrogenase: AB2L57_04830.
Crotonoyl-CoA => (S)-3-Hydroxybutanoyl-CoA. (S)-3-Hydroxybutanoyl-CoA <=> Crotonoyl-CoA + H2O (R03026, EC 4.2.1.17). Catalysed by enoyl-CoA hydratase: AB2L57_16175.
Acetoacetyl-CoA => Acetyl-CoA. 2 Acetyl-CoA <=> CoA + Acetoacetyl-CoA (R00238, EC 2.3.1.9). Catalysed by acetyl-CoA C-acetyltransferase: AB2L57_09720.
5-Hydroxyindoleacetaldehyde => 5-Hydroxyindoleacetate. 5-Hydroxyindoleacetaldehyde + NAD+ + H2O <=> 5-Hydroxyindoleacetate + H+ + NADH (R04903, EC 1.2.1.3). Catalysed by aldehyde dehydrogenase (NAD+): AB2L57_00545.

The pathway described above: Tryptophan metabolism - Microbacterium sp. HA-8
KEGG pathway mici00380
Class: Metabolism > Amino acid metabolism
